AGORA2 Streptococcus pneumoniae GA08780: Glutathione metabolism
Organism: Streptococcus pneumoniae GA08780
5 reactions and 3 genes.

reaction | equation | compartment | EC | gene rule | PMID
Alanyl Aminopeptidase (Cys-Gly) | L-cysteinylglycine + H2O => L-cysteine + Glycine | cytosol | 3.4.11.1, 3.4.11.2, 3.4.11.23, 3.4.13.-, 3.4.13.18 | SPAR17_RS08535 or SPAR17_RS04340 | -
Gamma-Glutamylcysteine Synthetase | ATP + L-cysteine + L-glutamate => ADP + gamma-L-Glutamyl-L-cysteine + H+ + phosphate | cytosol | 6.3.2.2 | - | -
Glutathione Synthetase | ATP + gamma-L-Glutamyl-L-cysteine + Glycine => ADP + Reduced glutathione + H+ + phosphate | cytosol | 6.3.2.3 | - | -
glutathione disulfide reductase | 2 Reduced glutathione + NADP+ <=> Oxidized glutathione + H+ + NADPH | cytosol | 1.8.1.7 | SPAR17_RS06975 | -
Gamma-glutamyltransferase | L-cysteinylglycine + L-glutamate => Reduced glutathione + H2O | cytosol | 2.3.2.2 | - | -